output_pathwaytools_UTI89 (PaulineGHG/aucomana): GDP-mannose biosynthesis
Organism: an organism or community that the file does not name
4 reactions and 5 genes.

1. mannose-1-phosphate guanylyltransferase
   H+ + GTP + α-D-mannose 1-phosphate → GDP-α-D-mannose + diphosphate  (cytosol)
   Genes: UTI89_C2323

2. glucose-6-phosphate isomerase
   D-glucopyranose 6-phosphate ⇌ β-D-fructofuranose 6-phosphate  (cytosol)
   Genes: UTI89_C4593

3. mannose-6-phosphate isomerase
   D-mannopyranose 6-phosphate ⇌ β-D-fructofuranose 6-phosphate  (cytosol)
   Genes: UTI89_C1801

4. phosphomannomutase
   α-D-mannose 1-phosphate ⇌ D-mannopyranose 6-phosphate  (cytosol)
   Genes: (UTI89_C0825) or (UTI89_C2321)

Genes: UTI89_C2323, UTI89_C1801, UTI89_C4593, UTI89_C0825, UTI89_C2321